One subsystem of Lactobacillus_plantarum (mifne/co-cultivation-metabolic-atlas), a genome-scale metabolic model of Lactiplantibacillus plantarum WCFS1: 59 reactions and 73 genes.

reaction | equation | compartment | EC | gene rule | PMID
N-acetylglucosamine kinase | N-Acetyl-D-glucosamine + ATP → N-Acetyl-D-glucosamine 6-phosphate + ADP + H+ | cytoplasm | 2.7.1.59 | COBRAProtein28 | -
N-acetylglucosamine-6-phosphate deacetylase | N-Acetyl-D-glucosamine 6-phosphate + H2O → Acetate + D-Glucosamine 6-phosphate | cytoplasm | 3.5.1.25 | COBRAProtein74 | -
glucosamine-6-phosphate deaminase | D-Glucosamine 6-phosphate + H2O → D-Fructose 6-phosphate + Ammonium | cytoplasm | 3.5.99.6 | COBRAProtein329 | -
glutamine-fructose-6-phosphate transaminase | D-Fructose 6-phosphate + L-Glutamine → D-Glucosamine 6-phosphate + L-Glutamate | cytoplasm | 2.6.1.16 | COBRAProtein352 or COBRAProtein353 or COBRAProtein351 | -
phosphoglucosamine mutase | D-Glucosamine 1-phosphate ⇌ D-Glucosamine 6-phosphate | cytoplasm | 5.4.2.10 | COBRAProtein598 | -
methionyl aminopeptidase | Gly glu L + H2O ⇌ L-Glutamate + Glycine | cytoplasm | - | COBRAProtein518 | -
methionyl aminopeptidase | Gly asp L + H2O ⇌ L-Aspartate + Glycine | cytoplasm | - | COBRAProtein518 | -
mannitol-1-phosphate 5-dehydrogenase | D-Mannitol 1-phosphate + NAD+ ⇌ D-Fructose 6-phosphate + H+ + NADH | cytoplasm | 1.1.1.17 | COBRAProtein490 | -
mannose-6-phosphate isomerase | D-Mannose 6-phosphate ⇌ D-Fructose 6-phosphate | cytoplasm | 5.3.1.8 | COBRAProtein508 | -
sorbitol-6-phosphate dehydrogenase | NAD+ + D-Sorbitol 6-phosphate ⇌ D-Fructose 6-phosphate + H+ + NADH | cytoplasm | 1.1.1.140 | COBRAProtein721 or COBRAProtein722 | -
N-acetylmuramate 6-phosphate hydrolase | N-acetylmuramate 6-phosphate + H2O → N-Acetyl-D-glucosamine 6-phosphate + D-Lactate | cytoplasm | 4.2.1.126 | COBRAProtein40 or COBRAProtein39 | -
N-Acetylneuraminate lyase | N-Acetylneuraminate → N-Acetyl-D-mannosamine + Pyruvate | cytoplasm | 4.1.3.3 | COBRAProtein45 | -
N-acetyl-D-mannosamine kinase | N-Acetyl-D-mannosamine + ATP → N-Acetyl-D-mannosamine 6-phosphate + ADP + H+ | cytoplasm | 2.7.1.60 | COBRAProtein94 | -
N-acetylmannosamine 6-phoshpate epimerase | N-Acetyl-D-mannosamine 6-phosphate → N-Acetyl-D-glucosamine 6-phosphate | cytoplasm | - | COBRAProtein93 | -
N-acetylmuramoyl-L-alanine amidase | N-Acetyl-D-muramoyl-L-alanine + H2O → N-Acetyl-D-muramoate + L-Alanine | cytoplasm | 3.5.1.28 | COBRAProtein92 | -
L-arabinose isomerase | L-Arabinose ⇌ L-Ribulose | cytoplasm | 5.3.1.4, 5.3.1.5 | COBRAProtein101 | -
Dihydroxyacetone phosphotransferase | Dihydroxyacetone + Phosphoenolpyruvate → Dihydroxyacetone phosphate + Pyruvate | cytoplasm | 2.7.1.121 | (COBRAProtein249 and COBRAProtein251 and COBRAProtein252 and COBRAProtein22 and COBRAProtein23) or (COBRAProtein250 and COBRAProtein251 and COBRAProtein252 and COBRAProtein22 and COBRAProtein23) | -
D Fructose 1 phosphate D glyceraldehyde 3 phosphate lyase | D-Fructose 1-phosphate ⇌ Dihydroxyacetone phosphate + D-Glyceraldehyde | cytoplasm | 4.1.2.13 | COBRAProtein296 or COBRAProtein848 | -
L xylulose 1 phosphate glycolaldehyde lyase glycerone phosphate forming | Xylulose 1-phosphate ⇌ Dihydroxyacetone phosphate + Glycolaldehyde + 3 H+ | cytoplasm | - | COBRAProtein647 | -
deoxyribose-phosphate aldolase | 2-Deoxy-D-ribose 5-phosphate → Acetaldehyde + Glyceraldehyde 3-phosphate | cytoplasm | 4.1.2.4 | COBRAProtein281 | -
glucosamine-1-phosphate N-acetyltransferase | Acetyl-CoA + D-Glucosamine 1-phosphate → N-Acetyl-D-glucosamine 1-phosphate + CoA + H+ | cytoplasm | 2.3.1.157, 2.3.1.4 | COBRAProtein322 | -
UDP-N-acetylglucosamine diphosphorylase | N-Acetyl-D-glucosamine 1-phosphate + H+ + UTP → Diphosphate + UDP-N-acetyl-D-glucosamine | cytoplasm | 2.7.7.23 | COBRAProtein322 | -
UDP-N-acetylglucosamine 2-epimerase | UDP-N-acetyl-D-glucosamine ⇌ UDP-N-acetyl-D-mannosamine | cytoplasm | 5.1.3.14 | COBRAProtein785 or COBRAProtein786 | -
UDP N acetyl D glucosamine 4 epimerase | UDP-N-acetyl-D-glucosamine ⇌ UDP-N-acetyl-D-galactosamine | cytoplasm | 5.1.3.2, 5.1.3.7 | COBRAProtein800 | -
lactase | H2O + Lactose → D-Galactose + D-Glucose | cytoplasm | 3.2.1.108, 3.2.1.23 | (COBRAProtein472 and COBRAProtein473) or COBRAProtein474 | -
aldose 1-epimerase | D-Galactose ⇌ alpha-D galactose | cytoplasm | - | COBRAProtein335 or COBRAProtein337 or COBRAProtein334 or COBRAProtein336 | -
galactokinase | alpha-D galactose + ATP → ADP + alpha-D-Galactose 1-phosphate + H+ | cytoplasm | - | COBRAProtein333 | -
galactose-1-phosphate uridylyltransferase | alpha-D-Galactose 1-phosphate + UTP → Diphosphate + UDPgalactose | cytoplasm | 2.7.7.10, 2.7.7.64 | COBRAProtein339 | - Closed in the default model.
UDPglucose 4-epimerase | UDPglucose ⇌ UDPgalactose | cytoplasm | 5.1.3.2 | COBRAProtein797 or COBRAProtein798 or COBRAProtein799 or COBRAProtein800 | -
UDPgalactopyranose mutase | UDPgalactose → UDP-D-galacto-1,4-furanose | cytoplasm | 5.4.99.9 | COBRAProtein802 or COBRAProtein801 | -
UDPglucose--hexose-1-phosphate uridylyltransferase | alpha-D-Galactose 1-phosphate + UDPglucose ⇌ D-Glucose 1-phosphate + UDPgalactose | cytoplasm | 2.7.7.12 | COBRAProtein339 | -
UTP-glucose-1-phosphate uridylyltransferase | D-Glucose 1-phosphate + H+ + UTP ⇌ Diphosphate + UDPglucose | cytoplasm | - | COBRAProtein346 | -
maltose O-acetyltransferase | Acetyl-CoA + Maltose → Acetyl-maltose + CoA | cytoplasm | - | COBRAProtein505 or COBRAProtein506 or COBRAProtein507 | -
phosphomannomutase | D-Mannose 1-phosphate ⇌ D-Mannose 6-phosphate | cytoplasm | 5.4.2.8 | COBRAProtein633 | -
Raffinose galactohydrolase | H2O + Raffinose → D-Galactose + Sucrose | cytoplasm | 3.2.1, 3.2.1.22 | COBRAProtein338 | -
L-ribulose-phosphate 4-epimerase | L-Ribulose 5-phosphate ⇌ D-Xylulose 5-phosphate | cytoplasm | 5.1.3.4 | COBRAProtein706 | -
L-iditol 2-dehydrogenase | L-Iditol + NAD+ ⇌ H+ + NADH + L-Sorbose | cytoplasm | - | COBRAProtein135 | -
D-sorbitol dehydrogenase | NAD+ + D-Sorbitol → D-Fructose + H+ + NADH | cytoplasm | - | COBRAProtein135 | -
Mannitol dehydrogenase | D-Fructose + H+ + NADH → D-Mannitol + NAD+ | cytoplasm | - | COBRAProtein135 | -
L-sorbitol dehydrogenase (L-sorbose-producing) | NAD+ + L-Sorbitol → H+ + NADH + L-Sorbose | cytoplasm | 1.1.1.14 | COBRAProtein135 | -
UDP-N-acetylenolpyruvoylglucosamine reductase | H+ + NADPH + UDP-N-acetyl-3-O-(1-carboxyvinyl)-D-glucosamine → NADP+ + UDP-N-acetylmuramate | cytoplasm | 1.3.1.98 | COBRAProtein792 | -
alpha-xylosidase YicI | H2O + xyloside → D-Xylose | cytoplasm | - | COBRAProtein500 | -
xylose isomerase | D-Xylose ⇌ D-Xylulose | cytoplasm | 5.3.1.5 | COBRAProtein331 | -
L Arabitol NADP 1 oxidoreductase | L-Arabinose + H+ + NADPH ⇌ L Arabinitol + NADP+ | cytoplasm | 1.1.1.2, 1.1.1.21 | COBRAProtein837 | -
Dihydroxyacetone kinase | ATP + Dihydroxyacetone → ADP + Dihydroxyacetone phosphate + 2 H+ | cytoplasm | - | COBRAProtein845 | -
2-deoxy-D-gluconate 3-dehydrogenase | 2-Deoxy-D-gluconate + NAD+ → 3-Dehydro-2-deoxy-D-gluconate + H+ + NADH | cytoplasm | 1.1.1.125 | COBRAProtein846 | -
2,5-didehydrogluconate reductase | 2,5-diketo-D-gluconate + H+ + NADPH → 2-Dehydro-L-gulonate + NADP+ | cytoplasm | - | COBRAProtein847 | -
Galactitol 1 phosphate NAD oxidoreductase | Galactitol 1-phosphate + NAD+ ⇌ H+ + NADH + D Tagatose 6 phosphate | cytoplasm | 1.1.1.251, 1.1.1. | COBRAProtein135 | -
Phosphofructokinase | ATP + D Tagatose 6 phosphate → ADP + H+ + D Tagatose 1 6 biphosphate | cytoplasm | 2.7.1.11, 2.7.1.144, 2.7.1.56 | COBRAProtein593 | -
R05549 | H2O + Mannotriose (beta-1,4) → D-Galactose + 11 H+ + Melibiose | cytoplasm | - | COBRAProtein338 | -
a-galactosidase (melibiose) | H2O + Melibiose → D-Galactose + D-Glucose | cytoplasm | 3.2.1.22 | COBRAProtein338 | -
Epimelibiose galactohydrolase | Epimelibiose + H2O → D-Galactose + D-Mannose | cytoplasm | 3.2.1.22 | COBRAProtein338 | -
1-alpha-D-Galactosyl-myo-inositol galactohydrolase | 1 alpha D Galactosyl myo inositol + H2O → D-Galactose + myo-Inositol | cytoplasm | 3.2.1.22 | COBRAProtein338 | -
inositol 2-dehydrogenase | myo-Inositol + NAD+ → 2-Inosose + H+ + NADH | cytoplasm | 1.1.1.18 | COBRAProtein466 or COBRAProtein468 or COBRAProtein469 or COBRAProtein467 | -
Inosose dehydratase | 2-Inosose → D-2,3-Diketo 4-deoxy-epi-inositol + H2O | cytoplasm | 4.2.1.44 | COBRAProtein907 | -
Galactosylglycerol galactohydrolase | Galactosylglycerol + H2O → D-Galactose + Glycerol | cytoplasm | 3.2.1.22 | COBRAProtein338 | -
D-ribulokinase | ATP + D-Ribulose ⇌ ADP + H+ + D-Ribulose 5-phosphate | cytoplasm | - | COBRAProtein705 | -
trehalase, extracellular | Trehalose → 2 D-Glucose + H2O | extracellular | 3.2.1.28 | COBRAProtein902 | -
chitinase, extracellular | Chtn c + 2 H2O → 3 N-Acetyl-D-glucosamine | extracellular | - | COBRAProtein903 or COBRAProtein904 or COBRAProtein905 | -

Subsystem: Alternate carbon metabolism